One subsystem of target_model_Cluster29_nrps (kaist-sbml/gem), a genome-scale metabolic model of an organism or community that the file does not name: 3 reactions and 42 genes.

1. ATP:N-ribosylnicotinamide 5'-phosphotransferase
   H+ + ADP + NMN ⇌ ATP + beta-nicotinamide D-riboside  (cytoplasm)
   Genes: SVEN_RS27695 or SVEN_RS21695 or SVEN_RS28110 or SVEN_RS34545 or SVEN_RS19585 or SVEN_RS22875 or SVEN_RS31645 or SVEN_RS36045 or SVEN_RS36705 or SVEN_RS33440 or SVEN_RS16740 or SVEN_RS09730 or SVEN_RS15225 or SVEN_RS33600 or SVEN_RS14265 or SVEN_RS19740 or SVEN_RS31980 or SVEN_RS05940 or SVEN_RS14920 or SVEN_RS04260 or SVEN_RS10350 or SVEN_RS05210 or SVEN_RS24520 or SVEN_RS32555 or SVEN_RS30095 or SVEN_RS30545 or SVEN_RS12250 or SVEN_RS14740 or SVEN_RS10660 or SVEN_RS06855 or SVEN_RS26825 or SVEN_RS28380 or SVEN_RS25655 or SVEN_RS20280 or SVEN_RS29180 or SVEN_RS31465 or SVEN_RS22275 or SVEN_RS27640 or SVEN_RS31710 or SVEN_RS05295 or SVEN_RS14025

2. nicotinamide ribonucleotide phosphohydrolase
   NMN + H2O ⇌ beta-nicotinamide D-riboside + Phosphate  (cytoplasm)
   Genes: SVEN_RS30080

3. nicotinate D-ribonucleotide phosphohydrolase
   Nicotinate D-ribonucleotide + H2O ⇌ Phosphate + beta-D-ribosylnicotinate  (cytoplasm)
   Genes: SVEN_RS30080

Genes: SVEN_RS27695, SVEN_RS21695, SVEN_RS28110, SVEN_RS34545, SVEN_RS19585, SVEN_RS22875, SVEN_RS31645, SVEN_RS36045, SVEN_RS36705, SVEN_RS33440, SVEN_RS16740, SVEN_RS09730, SVEN_RS15225, SVEN_RS33600, SVEN_RS14265, SVEN_RS19740, SVEN_RS31980, SVEN_RS05940, SVEN_RS14920, SVEN_RS04260, SVEN_RS10350, SVEN_RS05210, SVEN_RS24520, SVEN_RS32555, SVEN_RS30095, SVEN_RS30545, SVEN_RS12250, SVEN_RS14740, SVEN_RS10660, SVEN_RS06855, SVEN_RS26825, SVEN_RS28380, SVEN_RS25655, SVEN_RS20280, SVEN_RS29180, SVEN_RS31465, SVEN_RS22275, SVEN_RS27640, SVEN_RS31710, SVEN_RS05295, SVEN_RS14025, SVEN_RS30080

Subsystem: Nicotinate and nicotinamide metabolism